Valine, leucine and isoleucine degradation in Streptococcus pyogenes MGAS15252
Subsystem of Path2Models BMID000000140630, a genome-scale metabolic model of Streptococcus pyogenes MGAS15252. It holds 12 reactions and 10 genes.
The model assigns no subsystems; reactions are grouped by the KEGG pathway of their KEGG reaction, so a group may be only a fragment of its pathway. Arrows are two-way because the pipeline did not curate directions.

1. acetyl-CoA:acetoacetyl-CoA C-acetyltransferase (thioester-hydrolysing, carboxymethyl-forming) (MNXR2982_i), EC 2.3.3.10, 4.1.3.5
   H(+) + CoA + (3S)-3-hydroxy-3-methylglutaryl-CoA(5-) <-> acetoacetyl-CoA(4-) + H2O + acetyl-CoA(4-)  (intracellular)
   Genes: MGAS15252_0712

2. Acetyl-CoA:acetyl-CoA C-acetyltransferase (MNXR341_i), EC 2.3.1.16, 2.3.1.9
   CoA + acetoacetyl-CoA(4-) <-> 2 acetyl-CoA(4-)  (intracellular)
   Genes: MGAS15252_0155 or MGAS15252_0461 or MGAS15252_1240

3. L-Isoleucine:oxygen oxidoreductase (deaminating) (MNXR5949_i), EC 1.4.3.2
   H2O + L-isoleucine zwitterion + dioxygen <-> NH4(+) + hydrogen peroxide + (S)-3-methyl-2-oxovalerate  (intracellular)
   Genes: MGAS15252_0739

4. L-Isoleucine:2-oxoglutarate aminotransferase (MNXR31743_i), EC 2.6.1.42, 2.6.1.67
   2-oxoglutarate + L-isoleucine zwitterion <-> (S)-3-methyl-2-oxovalerate + L-glutamate  (intracellular)
   Genes: MGAS15252_0739

5. R07603 (MNXR60447_i), EC 1.2.4.4
   2 H(+) + (S)-3-methyl-2-oxovalerate + Thiamine diphosphate <-> CO(2) + 2-Methyl-1-hydroxybutyl-TPP  (intracellular)
   Genes: MGAS15252_0782

6. R07604 (MNXR60448_i), EC 1.2.4.4
   H(+) + [Dihydrolipoyllysine-residue (2-methylpropanoyl)transferase] S-(2-methylbutanoyl)dihydrolipoyllysine + Thiamine diphosphate <-> 2-Methyl-1-hydroxybutyl-TPP + Enzyme N6-(lipoyl)lysine  (intracellular)
   Genes: MGAS15252_0782

7. enzyme N6-(dihydrolipoyl)lysine:NAD+ oxidoreductase (MNXR60456_i), EC 1.8.1.4
   H(+) + NADH(2-) + Enzyme N6-(lipoyl)lysine <-> dihydrolipoylprotein + NAD(+)  (intracellular)
   Genes: MGAS15252_0782 or MGAS15252_0778 or MGAS15252_0779 or MGAS15252_0780

8. (S)-2-methylbutanoyl-CoA:enzyme N6-(dihydrolipoyl)lysine S-(2-methylbutanoyl)transferase (MNXR59455_i), EC 2.3.1.168
   dihydrolipoylprotein + 2-methylbutanoyl-CoA <-> CoA + [Dihydrolipoyllysine-residue (2-methylpropanoyl)transferase] S-(2-methylbutanoyl)dihydrolipoyllysine  (intracellular)
   Genes: MGAS15252_0782

9. L-leucine:NAD+ oxidoreductase (deaminating) (MNXR5732_i), EC 1.4.1.9
   H(+) + NADH(2-) + NH4(+) + 4-methyl-2-oxopentanoate <-> L-leucine zwitterion + H2O + NAD(+)  (intracellular)
   Genes: MGAS15252_0739

10. L-Leucine:2-oxoglutarate aminotransferase (MNXR31792_i), EC 2.6.1.42, 2.6.1.6, 2.6.1.67
   4-methyl-2-oxopentanoate + L-glutamate <-> L-leucine zwitterion + 2-oxoglutarate  (intracellular)
   Genes: MGAS15252_0739

11. L-Valine:2-oxoglutarate aminotransferase (MNXR32586_i), EC 2.6.1.42, 2.6.1.6
   3-methyl-2-oxobutanoate + L-glutamate <-> L-valine zwitterion + 2-oxoglutarate  (intracellular)
   Genes: MGAS15252_0739 or MGAS15252_1359

12. L-Valine:NAD+ oxidoreductase(deaminating) (MNXR14818_i), EC 1.4.1.23, 1.4.1.9
   H(+) + NADH(2-) + NH4(+) + 3-methyl-2-oxobutanoate <-> L-valine zwitterion + H2O + NAD(+)  (intracellular)
   Genes: MGAS15252_0739 or MGAS15252_1359

Genes: MGAS15252_0782, MGAS15252_0778, MGAS15252_0779, MGAS15252_0780, MGAS15252_0155, MGAS15252_0461, MGAS15252_1240, MGAS15252_0712, MGAS15252_0739, MGAS15252_1359